# Biosynthesis of secondary metabolites - Pseudomonas sp. MRSN12121 (part 1 of 3)
KEGG pathway psem01110
Organism: Pseudomonas sp. MRSN12121 (Prokaryotes > Bacteria > other Gammaproteobacteria > Pseudomonas)
The steps and any description are KEGG's general ones. This genome's genes are matched to them by orthology.
Class: Pathway map

Valine/isoleucine biosynthesis, pyruvate => valine / 2-oxobutanoate => isoleucine (module M00019, complete in this genome)
1) Pyruvate <=> (S)-2-Acetolactate. (S)-2-Acetolactate + CO2 <=> 2 Pyruvate (R00226, EC 2.2.1.6). Catalysed by acetolactate synthase I/II/III large subunit: TO66_24630, TO66_26655; acetolactate synthase I/III small subunit: ilvH (TO66_26650).
2) (S)-2-Acetolactate <=> 3-Hydroxy-3-methyl-2-oxobutanoic acid (R05071, EC 1.1.1.86). Catalysed by ketol-acid reductoisomerase: TO66_26645.
3) 3-Hydroxy-3-methyl-2-oxobutanoic acid <=> (R)-2,3-Dihydroxy-3-methylbutanoate. (R)-2,3-Dihydroxy-3-methylbutanoate + NADP+ <=> 3-Hydroxy-3-methyl-2-oxobutanoic acid + NADPH + H+ (R04440, EC 1.1.1.86). Catalysed by ketol-acid reductoisomerase: TO66_26645.
  Alternative to steps 2-3: (S)-2-Acetolactate => (R)-2,3-Dihydroxy-3-methylbutanoate. (R)-2,3-Dihydroxy-3-methylbutanoate + NADP+ <=> (S)-2-Acetolactate + NADPH + H+ (R04439, EC 1.1.1.86). Catalysed by ketol-acid reductoisomerase: TO66_26645.
4) (R)-2,3-Dihydroxy-3-methylbutanoate <=> 3-Methyl-2-oxobutanoic acid. (R)-2,3-Dihydroxy-3-methylbutanoate <=> 3-Methyl-2-oxobutanoic acid + H2O (R04441, EC 4.2.1.9). Catalysed by dihydroxy-acid dehydratase: TO66_29710.
5) 3-Methyl-2-oxobutanoic acid <=> L-Valine. L-Valine + 2-Oxoglutarate <=> 3-Methyl-2-oxobutanoic acid + L-Glutamate (R01214, EC 2.6.1.42). Catalysed by branched-chain amino acid aminotransferase: TO66_12320.
6) New starting compound: 2-Oxobutanoate <=> (S)-2-Aceto-2-hydroxybutanoate. Pyruvate + 2-Oxobutanoate <=> (S)-2-Aceto-2-hydroxybutanoate + CO2 (R08648, EC 2.2.1.6). Catalysed by acetolactate synthase I/II/III large subunit: TO66_24630, TO66_26655; acetolactate synthase I/III small subunit: ilvH.
7) (S)-2-Aceto-2-hydroxybutanoate <=> (R)-3-Hydroxy-3-methyl-2-oxopentanoate (R05069, EC 1.1.1.86). Catalysed by ketol-acid reductoisomerase: TO66_26645.
8) (R)-3-Hydroxy-3-methyl-2-oxopentanoate <=> (R)-2,3-Dihydroxy-3-methylpentanoate. (R)-2,3-Dihydroxy-3-methylpentanoate + NADP+ <=> (R)-3-Hydroxy-3-methyl-2-oxopentanoate + NADPH + H+ (R05068, EC 1.1.1.86). Catalysed by ketol-acid reductoisomerase: TO66_26645.
9) (R)-2,3-Dihydroxy-3-methylpentanoate <=> (S)-3-Methyl-2-oxopentanoic acid. (R)-2,3-Dihydroxy-3-methylpentanoate <=> (S)-3-Methyl-2-oxopentanoic acid + H2O (R05070, EC 4.2.1.9). Catalysed by dihydroxy-acid dehydratase: TO66_29710.
10) (S)-3-Methyl-2-oxopentanoic acid <=> L-Isoleucine. L-Isoleucine + 2-Oxoglutarate <=> (S)-3-Methyl-2-oxopentanoic acid + L-Glutamate (R02199, EC 2.6.1.42). Catalysed by branched-chain amino acid aminotransferase: TO66_12320.

Histidine biosynthesis, PRPP => histidine (module M00026, complete in this genome)
1) 5-Phospho-alpha-D-ribose 1-diphosphate <=> 1-(5-Phospho-D-ribosyl)-ATP. 1-(5-Phospho-D-ribosyl)-ATP + Diphosphate <=> ATP + 5-Phospho-alpha-D-ribose 1-diphosphate (R01071, EC 2.4.2.17). Catalysed by ATP phosphoribosyltransferase: hisG (TO66_04770); ATP phosphoribosyltransferase regulatory subunit: hisZ (TO66_02735).
2) 1-(5-Phospho-D-ribosyl)-ATP <=> Phosphoribosyl-AMP. 1-(5-Phospho-D-ribosyl)-ATP + H2O <=> Phosphoribosyl-AMP + Diphosphate (R04035, EC 3.6.1.31). Catalysed by phosphoribosyl-ATP pyrophosphohydrolase: TO66_02060.
3) Phosphoribosyl-AMP <=> 5-(5-Phospho-D-ribosylaminoformimino)-1-(5-phosphoribosyl)-imidazole-4-carboxamide. Phosphoribosyl-AMP + H2O <=> 5-(5-Phospho-D-ribosylaminoformimino)-1-(5-phosphoribosyl)-imidazole-4-carboxamide (R04037, EC 3.5.4.19). Catalysed by phosphoribosyl-AMP cyclohydrolase: hisI (TO66_02065), TO66_31370.
4) 5-(5-Phospho-D-ribosylaminoformimino)-1-(5-phosphoribosyl)-imidazole-4-carboxamide <=> N-(5'-Phospho-D-1'-ribulosylformimino)-5-amino-1-(5''-phospho-D-ribosyl)-4-imidazolecarboxamide (R04640, EC 5.3.1.16). Catalysed by phosphoribosylformimino-5-aminoimidazole carboxamide ribotide isomerase: TO66_01760.
5) N-(5'-Phospho-D-1'-ribulosylformimino)-5-amino-1-(5''-phospho-D-ribosyl)-4-imidazolecarboxamide <=> D-erythro-1-(Imidazol-4-yl)glycerol 3-phosphate. N-(5'-Phospho-D-1'-ribulosylformimino)-5-amino-1-(5''-phospho-D-ribosyl)-4-imidazolecarboxamide + L-Glutamine <=> D-erythro-1-(Imidazol-4-yl)glycerol 3-phosphate + 1-(5'-Phosphoribosyl)-5-amino-4-imidazolecarboxamide + L-Glutamate (R04558, EC 4.3.2.10). Catalysed by imidazole glycerol-phosphate synthase subunit HisF: TO66_01765; imidazole glycerol-phosphate synthase subunit HisH: hisH (TO66_01750).
6) D-erythro-1-(Imidazol-4-yl)glycerol 3-phosphate <=> 3-(Imidazol-4-yl)-2-oxopropyl phosphate. D-erythro-1-(Imidazol-4-yl)glycerol 3-phosphate <=> 3-(Imidazol-4-yl)-2-oxopropyl phosphate + H2O (R03457, EC 4.2.1.19). Catalysed by imidazoleglycerol-phosphate dehydratase: TO66_01745.
7) 3-(Imidazol-4-yl)-2-oxopropyl phosphate <=> L-Histidinol phosphate. L-Histidinol phosphate + 2-Oxoglutarate <=> 3-(Imidazol-4-yl)-2-oxopropyl phosphate + L-Glutamate (R03243, EC 2.6.1.9). Catalysed by histidinol-phosphate aminotransferase: TO66_04780, TO66_22585.
8) L-Histidinol phosphate <=> L-Histidinol. L-Histidinol phosphate + H2O <=> L-Histidinol + Orthophosphate (R03013, EC 3.1.3.15). Catalysed by histidinol-phosphatase: TO66_22965, TO66_29810.
9) L-Histidinol <=> L-Histidinal. L-Histidinol + NAD+ <=> L-Histidinal + NADH + H+ (R03012, EC 1.1.1.23). Catalysed by histidinol dehydrogenase: TO66_04775.
10) L-Histidinal <=> L-Histidine. L-Histidinal + H2O + NAD+ <=> L-Histidine + NADH + H+ (R01163, EC 1.1.1.23). Catalysed by histidinol dehydrogenase: TO66_04775.

Heme biosynthesis, plants and bacteria, glutamate => heme (module M00121, complete in this genome)
1) L-Glutamate <=> L-Glutamyl-tRNA(Glu). tRNA(Glu) + L-Glutamate + ATP <=> L-Glutamyl-tRNA(Glu) + Diphosphate + AMP (R05578, EC 6.1.1.17). Catalysed by glutamyl-tRNA synthetase: TO66_10425.
2) L-Glutamyl-tRNA(Glu) <=> (S)-4-Amino-5-oxopentanoate. L-Glutamyl-tRNA(Glu) + NADPH + H+ <=> (S)-4-Amino-5-oxopentanoate + tRNA(Glu) + NADP+ (R04109, EC 1.2.1.70). Catalysed by glutamyl-tRNA reductase: TO66_26150.
3) (S)-4-Amino-5-oxopentanoate <=> 5-Aminolevulinate. 5-Aminolevulinate <=> (S)-4-Amino-5-oxopentanoate (R02272, EC 5.4.3.8). Catalysed by glutamate-1-semialdehyde 2,1-aminomutase: TO66_16595, TO66_27510.
4) 5-Aminolevulinate <=> Porphobilinogen. 2 5-Aminolevulinate <=> Porphobilinogen + 2 H2O (R00036, EC 4.2.1.24). Catalysed by porphobilinogen synthase: TO66_11445, TO66_30205.
5) Porphobilinogen <=> Hydroxymethylbilane. 4 Porphobilinogen + H2O <=> Hydroxymethylbilane + 4 Ammonia (R00084, EC 2.5.1.61). Catalysed by hydroxymethylbilane synthase: TO66_30290.
6) Hydroxymethylbilane <=> Uroporphyrinogen III. Hydroxymethylbilane <=> Uroporphyrinogen III + H2O (R03165, EC 4.2.1.75). Catalysed by uroporphyrinogen-III synthase: TO66_30285.
7) Uroporphyrinogen III <=> Coproporphyrinogen III. Uroporphyrinogen III <=> Coproporphyrinogen III + 4 CO2 (R03197, EC 4.1.1.37). Catalysed by uroporphyrinogen decarboxylase: hemE (TO66_02220).
8) Coproporphyrinogen III <=> Protoporphyrinogen IX. Coproporphyrinogen III + Oxygen <=> Protoporphyrinogen IX + 2 CO2 + 2 H2O (R03220, EC 1.3.3.3). Catalysed by coproporphyrinogen III oxidase: TO66_00130. Alternatively: Coproporphyrinogen III + 2 S-Adenosyl-L-methionine <=> Protoporphyrinogen IX + 2 CO2 + 2 L-Methionine + 2 5'-Deoxyadenosine (R06895, EC 1.3.98.3). Catalysed by oxygen-independent coproporphyrinogen III oxidase: TO66_09790.
9) Protoporphyrinogen IX => Protoporphyrin. Protoporphyrinogen IX + 3 Acceptor <=> Protoporphyrin + 3 Reduced acceptor (R12605, EC 1.3.99.-). Catalysed by protoporphyrinogen IX oxidase: TO66_28300.
10) Protoporphyrin <=> Heme. Protoporphyrin + Fe2+ <=> Heme + 2 H+ (R00310, EC 4.98.1.1). Catalysed by protoporphyrin/coproporphyrin ferrochelatase: TO66_26090.

Riboflavin biosynthesis, plants and bacteria, GTP => riboflavin/FMN/FAD (module M00125, complete in this genome)
1) GTP <=> 2,5-Diamino-6-(5-phospho-D-ribosylamino)pyrimidin-4(3H)-one. GTP + 4 H2O <=> Formate + 2,5-Diamino-6-(5-phospho-D-ribosylamino)pyrimidin-4(3H)-one + 2 Orthophosphate (R00425, EC 3.5.4.25). Catalysed by GTP cyclohydrolase II: TO66_27845; 3,4-dihydroxy 2-butanone 4-phosphate synthase / GTP cyclohydrolase II: TO66_27875.
2) 2,5-Diamino-6-(5-phospho-D-ribosylamino)pyrimidin-4(3H)-one <=> 5-Amino-6-(5'-phosphoribosylamino)uracil. 2,5-Diamino-6-(5-phospho-D-ribosylamino)pyrimidin-4(3H)-one + H2O <=> 5-Amino-6-(5'-phosphoribosylamino)uracil + Ammonia (R03459, EC 3.5.4.26). Catalysed by diaminohydroxyphosphoribosylaminopyrimidine deaminase / 5-amino-6-(5-phosphoribosylamino)uracil reductase: TO66_27885.
3) 5-Amino-6-(5'-phosphoribosylamino)uracil <=> 5-Amino-6-(5'-phospho-D-ribitylamino)uracil. 5-Amino-6-(5'-phospho-D-ribitylamino)uracil + NADP+ <=> 5-Amino-6-(5'-phosphoribosylamino)uracil + NADPH + H+ (R03458, EC 1.1.1.193). Catalysed by diaminohydroxyphosphoribosylaminopyrimidine deaminase / 5-amino-6-(5-phosphoribosylamino)uracil reductase: TO66_27885.
4) 5-Amino-6-(5'-phospho-D-ribitylamino)uracil <=> 5-Amino-6-(1-D-ribitylamino)uracil. 5-Amino-6-(5'-phospho-D-ribitylamino)uracil + H2O <=> 5-Amino-6-(1-D-ribitylamino)uracil + Orthophosphate (R07280, EC 3.1.3.104). Catalysed by FMN hydrolase / 5-amino-6-(5-phospho-D-ribitylamino)uracil phosphatase: TO66_30365.
5) New starting compound: D-Ribulose 5-phosphate <=> L-3,4-Dihydroxybutan-2-one 4-phosphate. D-Ribulose 5-phosphate <=> L-3,4-Dihydroxybutan-2-one 4-phosphate + Formate (R07281, EC 4.1.99.12). Catalysed by 3,4-dihydroxy 2-butanone 4-phosphate synthase / GTP cyclohydrolase II: TO66_27875.
6) 5-Amino-6-(1-D-ribitylamino)uracil + L-3,4-Dihydroxybutan-2-one 4-phosphate <=> 6,7-Dimethyl-8-(D-ribityl)lumazine. 5-Amino-6-(1-D-ribitylamino)uracil + L-3,4-Dihydroxybutan-2-one 4-phosphate <=> 6,7-Dimethyl-8-(D-ribityl)lumazine + 2 H2O + Orthophosphate (R04457, EC 2.5.1.78). Catalysed by 6,7-dimethyl-8-ribityllumazine synthase: TO66_23545, ribH (TO66_27870).
7) 6,7-Dimethyl-8-(D-ribityl)lumazine <=> Riboflavin. 2 6,7-Dimethyl-8-(D-ribityl)lumazine <=> Riboflavin + 5-Amino-6-(1-D-ribitylamino)uracil (R00066, EC 2.5.1.9). Catalysed by riboflavin synthase: TO66_27880.
8) Riboflavin <=> FMN. ATP + Riboflavin <=> ADP + FMN (R00549, EC 2.7.1.26). Catalysed by riboflavin kinase / FMN adenylyltransferase: TO66_27055.
9) FMN <=> FAD. ATP + FMN <=> Diphosphate + FAD (R00161, EC 2.7.7.2). Catalysed by riboflavin kinase / FMN adenylyltransferase: TO66_27055.

Ubiquinone biosynthesis, prokaryotes, chorismate (+ polyprenyl-PP) => ubiquinol (module M00117, complete in this genome)
1) Chorismate <=> 4-Hydroxybenzoate. 4-Hydroxybenzoate + Pyruvate <=> Chorismate (R01302, EC 4.1.3.40). Catalysed by chorismate lyase: TO66_31060.
2) 4-Hydroxybenzoate + all-trans-Polyprenyl diphosphate <=> 4-Hydroxy-3-polyprenylbenzoate. all-trans-Polyprenyl diphosphate + 4-Hydroxybenzoate <=> 4-Hydroxy-3-polyprenylbenzoate + Diphosphate (R05000, EC 2.5.1.39). Catalysed by 4-hydroxybenzoate polyprenyltransferase: ubiA (TO66_31065).
3) 4-Hydroxy-3-polyprenylbenzoate <=> 2-Polyprenylphenol. 2-Polyprenylphenol + CO2 <=> 4-Hydroxy-3-polyprenylbenzoate (R04985, EC 4.1.1.98). Catalysed by 4-hydroxy-3-polyprenylbenzoate decarboxylase: TO66_30155; flavin prenyltransferase: TO66_27695.
4) 2-Polyprenylphenol <=> 2-Polyprenyl-6-hydroxyphenol. 2-Polyprenylphenol + NADPH + H+ + Oxygen <=> 2-Polyprenyl-6-hydroxyphenol + NADP+ + H2O (R08768, EC 1.14.13.240). Catalysed by 2-polyprenylphenol 6-hydroxylase: TO66_30075.
5) 2-Polyprenyl-6-hydroxyphenol <=> 2-Polyprenyl-6-methoxyphenol. 2-Polyprenyl-6-hydroxyphenol + S-Adenosyl-L-methionine <=> 2-Polyprenyl-6-methoxyphenol + S-Adenosyl-L-homocysteine (R08769, EC 2.1.1.222). Catalysed by 2-polyprenyl-6-hydroxyphenyl methylase / 3-demethylubiquinone-9 3-methyltransferase: TO66_22615.
6) 2-Polyprenyl-6-methoxyphenol <=> 2-Methoxy-6-all-trans-polyprenyl-1,4-benzoquinol. 2-Polyprenyl-6-methoxyphenol + Oxygen <=> 2-Methoxy-6-all-trans-polyprenyl-1,4-benzoquinol + H2O (R12658, EC 1.14.13.-). Catalysed by 2-octaprenyl-6-methoxyphenol hydroxylase: TO66_30080.
7) 2-Methoxy-6-all-trans-polyprenyl-1,4-benzoquinol <=> 5-Methoxy-2-methyl-3-(all-trans-polyprenyl)benzene-1,4-diol. S-Adenosyl-L-methionine + 2-Methoxy-6-all-trans-polyprenyl-1,4-benzoquinol <=> S-Adenosyl-L-homocysteine + 5-Methoxy-2-methyl-3-(all-trans-polyprenyl)benzene-1,4-diol (R09737, EC 2.1.1.201). Catalysed by demethylmenaquinone methyltransferase / 2-methoxy-6-polyprenyl-1,4-benzoquinol methylase: ubiE (TO66_02080).
8) 5-Methoxy-2-methyl-3-(all-trans-polyprenyl)benzene-1,4-diol <=> 3-Demethylubiquinol. 5-Methoxy-2-methyl-3-(all-trans-polyprenyl)benzene-1,4-diol + Reduced acceptor + Oxygen <=> 3-Demethylubiquinol + Acceptor + H2O (R12067, EC 1.14.99.60). Catalysed by 3-demethoxyubiquinol 3-hydroxylase: TO66_28325.
9) 3-Demethylubiquinol <=> Ubiquinol. S-Adenosyl-L-methionine + 3-Demethylubiquinol <=> S-Adenosyl-L-homocysteine + Ubiquinol (R12657, EC 2.1.1.64). Catalysed by 2-polyprenyl-6-hydroxyphenyl methylase / 3-demethylubiquinone-9 3-methyltransferase: TO66_22615.

Siroheme biosynthesis, glutamyl-tRNA => siroheme (module M00846, complete in this genome)
1) L-Glutamyl-tRNA(Glu) <=> (S)-4-Amino-5-oxopentanoate. Reaction R04109 (TO66_26150), as in step 2 of module M00121.
2) (S)-4-Amino-5-oxopentanoate <=> 5-Aminolevulinate. Reaction R02272 (TO66_16595, TO66_27510), as in step 3 of module M00121.
3) 5-Aminolevulinate <=> Porphobilinogen. Reaction R00036 (TO66_11445, TO66_30205), as in step 4 of module M00121.
4) Porphobilinogen <=> Hydroxymethylbilane. Reaction R00084 (TO66_30290), as in step 5 of module M00121.
5) Hydroxymethylbilane <=> Uroporphyrinogen III. Reaction R03165 (TO66_30285), as in step 6 of module M00121.
6) Uroporphyrinogen III <=> Precorrin 2. 2 S-Adenosyl-L-methionine + Uroporphyrinogen III <=> 2 S-Adenosyl-L-homocysteine + Precorrin 2 (R03194, EC 2.1.1.107). Catalysed by uroporphyrin-III C-methyltransferase / precorrin-2 dehydrogenase / sirohydrochlorin ferrochelatase: TO66_20090; uroporphyrin-III C-methyltransferase: TO66_09615; uroporphyrin-III C-methyltransferase: TO66_30280.
7) Precorrin 2 <=> Sirohydrochlorin. Precorrin 2 + NAD+ <=> Sirohydrochlorin + NADH + H+ (R03947, EC 1.3.1.76). Catalysed by uroporphyrin-III C-methyltransferase / precorrin-2 dehydrogenase / sirohydrochlorin ferrochelatase: TO66_20090.
8) Sirohydrochlorin <=> Siroheme. Siroheme + 2 H+ <=> Fe2+ + Sirohydrochlorin (R02864, EC 4.99.1.4). Catalysed by uroporphyrin-III C-methyltransferase / precorrin-2 dehydrogenase / sirohydrochlorin ferrochelatase: TO66_20090.

Shikimate pathway, phosphoenolpyruvate + erythrose-4P => chorismate (module M00022, complete in this genome)
1) Phosphoenolpyruvate + D-Erythrose 4-phosphate <=> 2-Dehydro-3-deoxy-D-arabino-heptonate 7-phosphate. Phosphoenolpyruvate + D-Erythrose 4-phosphate + H2O <=> 2-Dehydro-3-deoxy-D-arabino-heptonate 7-phosphate + Orthophosphate (R01826, EC 2.5.1.54). Catalysed by 3-deoxy-7-phosphoheptulonate synthase: TO66_19045, TO66_22290, TO66_22385.
2) 2-Dehydro-3-deoxy-D-arabino-heptonate 7-phosphate <=> 3-Dehydroquinate. 2-Dehydro-3-deoxy-D-arabino-heptonate 7-phosphate <=> 3-Dehydroquinate + Orthophosphate (R03083, EC 4.2.3.4). Catalysed by 3-dehydroquinate synthase: TO66_02200.
3) 3-Dehydroquinate <=> 3-Dehydroshikimate. 3-Dehydroquinate <=> 3-Dehydroshikimate + H2O (R03084, EC 4.2.1.10). Catalysed by 3-dehydroquinate dehydratase II: TO66_03215, TO66_27295.
4) 3-Dehydroshikimate <=> Shikimate. Shikimate + NADP+ <=> 3-Dehydroshikimate + NADPH + H+ (R02413, EC 1.1.1.25). Catalysed by shikimate dehydrogenase: aroE (TO66_00135), TO66_20695.
5) Shikimate <=> Shikimate 3-phosphate. ATP + Shikimate <=> ADP + Shikimate 3-phosphate (R02412, EC 2.7.1.71). Catalysed by shikimate kinase: TO66_02195.
6) Shikimate 3-phosphate <=> 5-O-(1-Carboxyvinyl)-3-phosphoshikimate. Phosphoenolpyruvate + Shikimate 3-phosphate <=> Orthophosphate + 5-O-(1-Carboxyvinyl)-3-phosphoshikimate (R03460, EC 2.5.1.19). Catalysed by cyclohexadieny/prephenate dehydrogenase / 3-phosphoshikimate 1-carboxyvinyltransferase: TO66_22580.
7) 5-O-(1-Carboxyvinyl)-3-phosphoshikimate <=> Chorismate. 5-O-(1-Carboxyvinyl)-3-phosphoshikimate <=> Chorismate + Orthophosphate (R01714, EC 4.2.3.5). Catalysed by chorismate synthase: TO66_22770.

Tryptophan biosynthesis, chorismate => tryptophan (module M00023, complete in this genome)
1) Chorismate <=> Anthranilate. Chorismate + Ammonia <=> Anthranilate + Pyruvate + H2O (R00985, EC 4.1.3.27). Catalysed by anthranilate synthase component I: TO66_28365; anthranilate synthase component II: TO66_28355. Alternatively: Chorismate + L-Glutamine <=> Anthranilate + Pyruvate + L-Glutamate (R00986, EC 4.1.3.27). Catalysed by anthranilate synthase component I: TO66_28365; anthranilate synthase component II: TO66_28355.
2) Anthranilate <=> N-(5-Phospho-D-ribosyl)anthranilate. N-(5-Phospho-D-ribosyl)anthranilate + Diphosphate <=> Anthranilate + 5-Phospho-alpha-D-ribose 1-diphosphate (R01073, EC 2.4.2.18). Catalysed by anthranilate phosphoribosyltransferase: trpD (TO66_28350).
3) N-(5-Phospho-D-ribosyl)anthranilate <=> 1-(2-Carboxyphenylamino)-1-deoxy-D-ribulose 5-phosphate (R03509, EC 5.3.1.24). Catalysed by phosphoribosylanthranilate isomerase: TO66_10540.
4) 1-(2-Carboxyphenylamino)-1-deoxy-D-ribulose 5-phosphate <=> Indoleglycerol phosphate. 1-(2-Carboxyphenylamino)-1-deoxy-D-ribulose 5-phosphate <=> Indoleglycerol phosphate + CO2 + H2O (R03508, EC 4.1.1.48). Catalysed by indole-3-glycerol phosphate synthase: trpC (TO66_28345).
5) Indoleglycerol phosphate <=> L-Tryptophan. L-Serine + Indoleglycerol phosphate <=> L-Tryptophan + D-Glyceraldehyde 3-phosphate + H2O (R02722, EC 4.2.1.20). Catalysed by tryptophan synthase alpha chain: trpA (TO66_00175); tryptophan synthase beta chain: TO66_00180.

Threonine biosynthesis, aspartate => homoserine => threonine (module M00018, complete in this genome)
1) L-Aspartate <=> 4-Phospho-L-aspartate. ATP + L-Aspartate <=> ADP + 4-Phospho-L-aspartate (R00480, EC 2.7.2.4). Catalysed by aspartate kinase: TO66_23530.
2) 4-Phospho-L-aspartate <=> L-Aspartate 4-semialdehyde. L-Aspartate 4-semialdehyde + Orthophosphate + NADP+ <=> 4-Phospho-L-aspartate + NADPH + H+ (R02291, EC 1.2.1.11). Catalysed by aspartate-semialdehyde dehydrogenase: TO66_10515.
3) L-Aspartate 4-semialdehyde <=> L-Homoserine. L-Homoserine + NAD+ <=> L-Aspartate 4-semialdehyde + NADH + H+ (R01773, EC 1.1.1.3). Catalysed by homoserine dehydrogenase: TO66_05550. Alternatively: L-Homoserine + NADP+ <=> L-Aspartate 4-semialdehyde + NADPH + H+ (R01775, EC 1.1.1.3). Catalysed by homoserine dehydrogenase: TO66_05550.
4) L-Homoserine <=> O-Phospho-L-homoserine. ATP + L-Homoserine <=> ADP + O-Phospho-L-homoserine (R01771, EC 2.7.1.39). Catalysed by phosphoserine / homoserine phosphotransferase: thrH (TO66_09515); homoserine kinase type II: TO66_00390.
5) O-Phospho-L-homoserine <=> L-Threonine. O-Phospho-L-homoserine + H2O <=> L-Threonine + Orthophosphate (R01466, EC 4.2.3.1). Catalysed by threonine synthase: TO66_05555.

Leucine biosynthesis, 2-oxoisovalerate => 2-oxoisocaproate (module M00432, complete in this genome)
1) 3-Methyl-2-oxobutanoic acid + Acetyl-CoA <=> alpha-Isopropylmalate. alpha-Isopropylmalate + CoA <=> Acetyl-CoA + 3-Methyl-2-oxobutanoic acid + H2O (R01213, EC 2.3.3.13). Catalysed by 2-isopropylmalate synthase: TO66_25230.
2) alpha-Isopropylmalate <=> (2R,3S)-3-Isopropylmalate. alpha-Isopropylmalate <=> 2-Isopropylmaleate + H2O (R03968, EC 4.2.1.33). Catalysed by 3-isopropylmalate/(R)-2-methylmalate dehydratase large subunit: TO66_10500, TO66_11720; 3-isopropylmalate/(R)-2-methylmalate dehydratase small subunit: TO66_10505, TO66_11725. Then: (2R,3S)-3-Isopropylmalate <=> 2-Isopropylmaleate + H2O (R04001, EC 4.2.1.33). Catalysed by 3-isopropylmalate/(R)-2-methylmalate dehydratase large subunit: TO66_10500, TO66_11720; 3-isopropylmalate/(R)-2-methylmalate dehydratase small subunit: TO66_10505, TO66_11725.
3) (2R,3S)-3-Isopropylmalate => 4-Methyl-2-oxopentanoate. (2R,3S)-3-Isopropylmalate + NAD+ <=> (2S)-2-Isopropyl-3-oxosuccinate + NADH + H+ (R04426, EC 1.1.1.85). Catalysed by 3-isopropylmalate dehydrogenase: TO66_10510. Then: 4-Methyl-2-oxopentanoate + CO2 <=> (2S)-2-Isopropyl-3-oxosuccinate (R01652). Non-enzymatic.

Pyrrolnitrin biosynthesis, tryptophan => pyrrolnitrin (module M00790, complete in this genome)
1) L-Tryptophan <=> 7-Chloro-L-tryptophan. L-Tryptophan + FADH2 + Cl- + Oxygen + H+ <=> 7-Chloro-L-tryptophan + FAD + 2 H2O (R09570, EC 1.14.19.9). Catalysed by tryptophan 7-halogenase: TO66_16635.
2) 7-Chloro-L-tryptophan <=> Monodechloroaminopyrrolnitrin. 7-Chloro-L-tryptophan + Oxygen <=> Monodechloroaminopyrrolnitrin + CO2 + 2 H2O (R11105). Catalysed by monodechloroaminopyrrolnitrin synthase: TO66_16630.
3) Monodechloroaminopyrrolnitrin <=> Aminopyrrolnitrin. Monodechloroaminopyrrolnitrin + FADH2 + Cl- + Oxygen + H+ <=> Aminopyrrolnitrin + FAD + 2 H2O (R11106, EC 1.14.19.-). Catalysed by tetracycline 7-halogenase / FADH2 O2-dependent halogenase: TO66_16625.
4) Aminopyrrolnitrin <=> Pyrrolnitrin. Aminopyrrolnitrin + 2 NADPH + 2 Oxygen + 2 H+ <=> Pyrrolnitrin + 2 NADP+ + 2 H2O (R11107, EC 1.14.13.-). Catalysed by aminopyrrolnitrin oxygenase: TO66_16620.

dTDP-L-Rha biosynthesis, Glc-1P => dTDP-L-Rha (module M00793, complete in this genome)
1) D-Glucose 1-phosphate <=> dTDP-glucose. dTTP + D-Glucose 1-phosphate <=> Diphosphate + dTDP-glucose (R02328, EC 2.7.7.24). Catalysed by glucose-1-phosphate thymidylyltransferase: TO66_01580.
2) dTDP-glucose <=> dTDP-4-oxo-6-deoxy-D-glucose. dTDP-glucose <=> dTDP-4-oxo-6-deoxy-D-glucose + H2O (R06513, EC 4.2.1.46). Catalysed by dTDP-glucose 4,6-dehydratase: TO66_01585.
3) dTDP-4-oxo-6-deoxy-D-glucose <=> dTDP-4-dehydro-beta-L-rhamnose (R06514, EC 5.1.3.13). Catalysed by dTDP-4-dehydrorhamnose 3,5-epimerase: TO66_01575, TO66_08030.
4) dTDP-4-dehydro-beta-L-rhamnose <=> dTDP-L-rhamnose. dTDP-L-rhamnose + NADP+ <=> dTDP-4-dehydro-beta-L-rhamnose + NADPH + H+ (R02777, EC 1.1.1.133). Catalysed by dTDP-4-dehydrorhamnose reductase: TO66_01570, TO66_27945.

Phenylalanine biosynthesis, chorismate => phenylpyruvate => phenylalanine (module M00024, complete in this genome)
1) Chorismate <=> Prephenate (R01715, EC 5.4.99.5). Catalysed by chorismate mutase: TO66_01875; chorismate mutase / prephenate dehydratase: TO66_22590.
2) Prephenate <=> Phenylpyruvate. Prephenate <=> Phenylpyruvate + H2O + CO2 (R01373, EC 4.2.1.51, 4.2.1.91). Catalysed by cyclohexadienyl dehydratase: TO66_07360; chorismate mutase / prephenate dehydratase: TO66_22590.
3) Phenylpyruvate <=> L-Phenylalanine. L-Phenylalanine + 2-Oxoglutarate <=> Phenylpyruvate + L-Glutamate (R00694, EC 2.6.1.1, 2.6.1.57, 2.6.1.9). Catalysed by aspartate aminotransferase: TO66_07960; histidinol-phosphate aminotransferase: TO66_04780, TO66_22585; aromatic-amino-acid transaminase: TO66_10405.

Tyrosine biosynthesis, chorismate => arogenate => tyrosine (module M00040, complete in this genome)
1) Chorismate <=> Prephenate. Reaction R01715 (TO66_01875, TO66_22590), as in step 1 of module M00024.
2) Prephenate <=> L-Arogenate. Oxaloacetate + L-Arogenate <=> L-Aspartate + Prephenate (R01731, EC 2.6.1.57). Catalysed by aromatic-amino-acid transaminase: TO66_10405.
3) L-Arogenate <=> L-Tyrosine. L-Arogenate + NAD+ <=> L-Tyrosine + CO2 + NADH + H+ (R00732, EC 1.3.1.43). Catalysed by cyclohexadieny/prephenate dehydrogenase / 3-phosphoshikimate 1-carboxyvinyltransferase: TO66_22580.

Cysteine biosynthesis, serine => cysteine (module M00021, complete in this genome)
1) L-Serine <=> O-Acetyl-L-serine. L-Serine + Acetyl-CoA <=> O-Acetyl-L-serine + CoA (R00586, EC 2.3.1.30). Catalysed by serine O-acetyltransferase: TO66_01335, TO66_25335.
2) O-Acetyl-L-serine + Hydrogen sulfide <=> L-Cysteine. O-Acetyl-L-serine + Hydrogen sulfide <=> L-Cysteine + Acetate (R00897, EC 2.5.1.47). Catalysed by cysteine synthase: TO66_07495.

C5 isoprenoid biosynthesis, non-mevalonate pathway (module M00096, partly present)
1) D-Glyceraldehyde 3-phosphate + Pyruvate <=> 1-Deoxy-D-xylulose 5-phosphate. Pyruvate + D-Glyceraldehyde 3-phosphate <=> 1-Deoxy-D-xylulose 5-phosphate + CO2 (R05636, EC 2.2.1.7). Catalysed by 1-deoxy-D-xylulose-5-phosphate synthase: TO66_27825.
2) 1-Deoxy-D-xylulose 5-phosphate <=> 2-C-Methyl-D-erythritol 4-phosphate. 2-C-Methyl-D-erythritol 4-phosphate + NADP+ <=> 1-Deoxy-D-xylulose 5-phosphate + NADPH + H+ (R05688, EC 1.1.1.267). Catalysed by 1-deoxy-D-xylulose-5-phosphate reductoisomerase: TO66_05925.
3) 2-C-Methyl-D-erythritol 4-phosphate <=> 4-(Cytidine 5'-diphospho)-2-C-methyl-D-erythritol. 2-C-Methyl-D-erythritol 4-phosphate + CTP <=> 4-(Cytidine 5'-diphospho)-2-C-methyl-D-erythritol + Diphosphate (R05633, EC 2.7.7.60). Catalysed by 2-C-methyl-D-erythritol 4-phosphate cytidylyltransferase: ispD (TO66_06005).
4) 4-(Cytidine 5'-diphospho)-2-C-methyl-D-erythritol <=> 2-Phospho-4-(cytidine 5'-diphospho)-2-C-methyl-D-erythritol. 4-(Cytidine 5'-diphospho)-2-C-methyl-D-erythritol + ATP <=> 2-Phospho-4-(cytidine 5'-diphospho)-2-C-methyl-D-erythritol + ADP (R05634, EC 2.7.1.148). Catalysed by 4-diphosphocytidyl-2-C-methyl-D-erythritol kinase: TO66_26165.
5) 2-Phospho-4-(cytidine 5'-diphospho)-2-C-methyl-D-erythritol <=> 2-C-Methyl-D-erythritol 2,4-cyclodiphosphate. 2-Phospho-4-(cytidine 5'-diphospho)-2-C-methyl-D-erythritol <=> 2-C-Methyl-D-erythritol 2,4-cyclodiphosphate + CMP (R05637, EC 4.6.1.12). Catalysed by 2-C-methyl-D-erythritol 2,4-cyclodiphosphate synthase: ispF (TO66_06025).
6) 2-C-Methyl-D-erythritol 2,4-cyclodiphosphate <=> 1-Hydroxy-2-methyl-2-butenyl 4-diphosphate. 2-C-Methyl-D-erythritol 2,4-cyclodiphosphate + 2 Reduced ferredoxin <=> 1-Hydroxy-2-methyl-2-butenyl 4-diphosphate + H2O + 2 Oxidized ferredoxin (R08689, EC 1.17.7.1). Catalysed by (E)-4-hydroxy-3-methylbut-2-enyl-diphosphate synthase: TO66_25270. Alternatively: 1-Hydroxy-2-methyl-2-butenyl 4-diphosphate + H2O + Oxidized flavodoxin <=> 2-C-Methyl-D-erythritol 2,4-cyclodiphosphate + Reduced flavodoxin (R10859, EC 1.17.7.3). Catalysed by (E)-4-hydroxy-3-methylbut-2-enyl-diphosphate synthase: TO66_25270.
7) 1-Hydroxy-2-methyl-2-butenyl 4-diphosphate <=> Isopentenyl diphosphate. 1-Hydroxy-2-methyl-2-butenyl 4-diphosphate + 2 Reduced ferredoxin + 2 H+ <=> Isopentenyl diphosphate + 2 Oxidized ferredoxin + H2O (R05884, EC 1.17.7.4). Catalysed by 4-hydroxy-3-methylbut-2-en-1-yl diphosphate reductase: ispH (TO66_27035).
8) Isopentenyl diphosphate <=> Dimethylallyl diphosphate. Reaction R01123. No gene is listed for this step.

Lysine biosynthesis, DAP aminotransferase pathway, aspartate => lysine (module M00527, partly present)
1) L-Aspartate <=> 4-Phospho-L-aspartate. Reaction R00480 (TO66_23530), as in step 1 of module M00018.
2) 4-Phospho-L-aspartate <=> L-Aspartate 4-semialdehyde. Reaction R02291 (TO66_10515), as in step 2 of module M00018.
3) L-Aspartate 4-semialdehyde <=> (2S,4S)-4-Hydroxy-2,3,4,5-tetrahydrodipicolinate. L-Aspartate 4-semialdehyde + Pyruvate <=> (2S,4S)-4-Hydroxy-2,3,4,5-tetrahydrodipicolinate + H2O (R10147, EC 4.3.3.7). Catalysed by 4-hydroxy-tetrahydrodipicolinate synthase: TO66_06920, TO66_07230.
4) (2S,4S)-4-Hydroxy-2,3,4,5-tetrahydrodipicolinate <=> 2,3,4,5-Tetrahydrodipicolinate. 2,3,4,5-Tetrahydrodipicolinate + NAD+ + H2O <=> (2S,4S)-4-Hydroxy-2,3,4,5-tetrahydrodipicolinate + NADH + H+ (R04198, EC 1.17.1.8). Catalysed by 4-hydroxy-tetrahydrodipicolinate reductase: TO66_04190. Alternatively: 2,3,4,5-Tetrahydrodipicolinate + NADP+ + H2O <=> (2S,4S)-4-Hydroxy-2,3,4,5-tetrahydrodipicolinate + NADPH + H+ (R04199, EC 1.17.1.8). Catalysed by 4-hydroxy-tetrahydrodipicolinate reductase: TO66_04190.
5) 2,3,4,5-Tetrahydrodipicolinate <=> LL-2,6-Diaminoheptanedioate. Reaction R07613. No gene is listed for this step.
6) LL-2,6-Diaminoheptanedioate <=> meso-2,6-Diaminoheptanedioate (R02735, EC 5.1.1.7). Catalysed by diaminopimelate epimerase: TO66_12350, TO66_20810, TO66_30350.
7) meso-2,6-Diaminoheptanedioate <=> L-Lysine. meso-2,6-Diaminoheptanedioate <=> L-Lysine + CO2 (R00451, EC 4.1.1.20). Catalysed by diaminopimelate decarboxylase: TO66_11525, TO66_30345.

Glyoxylate cycle (module M00012, partly present)
1) Acetyl-CoA + Oxaloacetate <=> Citrate. Citrate + CoA <=> Acetyl-CoA + H2O + Oxaloacetate (R00351, EC 2.3.3.1, 2.3.3.5). Catalysed by citrate synthase: gltA (TO66_08525); 2-methylcitrate synthase: TO66_09550.
2) Citrate <=> cis-Aconitate. Citrate <=> cis-Aconitate + H2O (R01325, EC 4.2.1.3). Catalysed by aconitate hydratase 2 / 2-methylisocitrate dehydratase: TO66_12885; aconitate hydratase A / 2-methylisocitrate dehydratase: TO66_09875.
3) cis-Aconitate <=> Isocitrate. Isocitrate <=> cis-Aconitate + H2O (R01900, EC 4.2.1.3). Catalysed by aconitate hydratase 2 / 2-methylisocitrate dehydratase: TO66_12885; aconitate hydratase A / 2-methylisocitrate dehydratase: TO66_09875.
4) Isocitrate <=> Glyoxylate. Isocitrate <=> Succinate + Glyoxylate (R00479, EC 4.1.3.1). Catalysed by isocitrate/methylisocitrate lyase: TO66_20200.
5) Acetyl-CoA + Glyoxylate <=> (S)-Malate. (S)-Malate + CoA <=> Acetyl-CoA + H2O + Glyoxylate (R00472, EC 2.3.3.9). Catalysed by malate synthase: TO66_28885.
6) (S)-Malate <=> Oxaloacetate. Reaction R00342. No gene is listed for this step.

Trehalose biosynthesis, D-glucose-1P => trehalose (module M00565, partly present)
1) D-Glucose 1-phosphate <=> ADP-glucose. Reaction R00948. No gene is listed for this step.
2) ADP-glucose <=> Amylose. ADP-glucose + Amylose <=> ADP + Amylose (R02421, EC 2.4.1.21). Catalysed by starch synthase: TO66_14360.
3) Amylose <=> Starch (R02110, EC 2.4.1.18). Catalysed by 1,4-alpha-glucan branching enzyme: TO66_14315.
